One subsystem of CS_bin_1_pep (JianfengLiu1/Biohydrogen_GEMs_iMeta), a genome-scale metabolic model of an organism or community that the file does not name: 4 reactions and 5 genes.
The model file names no subsystems; reactions are grouped by the subsystem or pathway that their identifiers have in BiGG, VMH, KEGG or MetaCyc, so a group may be only a fragment of its pathway.

1. Fatty acid biosynthesis (n-C14:1)
   Dodecanoyl-ACP (n-C12:0ACP) + 2 H+ + Malonyl-[acyl-carrier protein] + NADPH -> Acyl carrier protein + CO2 + H2O + NADP+ + Cis-tetradec-7-enoyl-[acyl-carrier protein] (n-C14:1)  (cytosol)
   Genes: CS_bin_1_GM000371 or CS_bin_1_GM001127
   MetaNetX MNXR99417

2. B-ketoacyl synthetase (octadecanoate), EC 2.3.1.41
   Acetyl-CoA + 23 H+ + 8 Malonyl CoA + 16 NADPH -> 8 CO2 + 9 CoA + 7 H2O + 16 NADP+ + Octadecanoate (n-C18:0)  (cytosol)
   Genes: (CS_bin_1_GM000369 and CS_bin_1_GM000371 and CS_bin_1_GM000372) or (CS_bin_1_GM000369 and CS_bin_1_GM000371 and CS_bin_1_GM000372 and CS_bin_1_GM001813)
   MetaNetX MNXR100911

3. B-ketoacyl synthetase (n-C18:1)
   Acetyl-CoA + 22 H+ + 8 Malonyl CoA + 15 NADPH -> 8 CO2 + 9 CoA + 7 H2O + 15 NADP+ + Octadecenoate (n-C18:1)  (cytosol)
   Genes: (CS_bin_1_GM000369 and CS_bin_1_GM000371 and CS_bin_1_GM000372) or (CS_bin_1_GM000369 and CS_bin_1_GM000371 and CS_bin_1_GM000372 and CS_bin_1_GM001813)
   MetaNetX MNXR100915

4. B-ketoacyl synthetase (n-C16:1)
   Acetyl-CoA + 19 H+ + 7 Malonyl CoA + 13 NADPH -> 7 CO2 + 8 CoA + 6 H2O + Hexadecenoate (n-C16:1) + 13 NADP+  (cytosol)
   Genes: (CS_bin_1_GM000369 and CS_bin_1_GM000371 and CS_bin_1_GM000372) or (CS_bin_1_GM000369 and CS_bin_1_GM000371 and CS_bin_1_GM000372 and CS_bin_1_GM001813)
   MetaNetX MNXR100923

Subsystem: Fatty acid synthesis